De Novo Triacylglycerol Biosynthesis TG(24:0/22:2(13Z,16Z)/24:1(15Z)) (SMP0020458, PW021333)

Organism: Homo sapiens
Category: Metabolic

Description
A triglyceride (TG, triacylglycerol, TAG, or triacylglyceride) is an ester derived from glycerol and three fatty acids. Triglycerides are the main constituents of body fat in humans and other animals, as well as vegetable fat. They are also present in the blood to enable the bidirectional transference of adipose fat and blood glucose from the liver, and are a major component of human skin oils. (Wikipedia) De novo biosynthesis of triglycerides is also known as the phosphatidic acid pathway, and it is mainly associated with the liver and adipose tissue. All membrane-localized enzymes are coloured dark green in the image. First, dihydroxyacetone phosphate (or glycerone phosphate) from glycolysis is used by the cytosolic enzyme glycerol-3-phosphate dehydrogenase [NAD(+)] to synthesize sn-glycerol 3-phosphate. Second, the mitochondrial outer membrane enzyme glycerol-3-phosphate acyltransferase esterifies an acyl-group to the sn-1 position of sn-glycerol 3-phosphate to form 1-acyl-sn-glycerol 3-phosphate (lysophosphatidic acid or LPA). The next three steps are localized to the endoplasmic reticulum membrane. The enzyme 1-acyl-sn-glycerol-3-phosphate acyltransferase converts LPA into phosphatidic acid (1,2-diacyl-sn-glycerol 3-phosphate) by esterifying an acyl-group to the sn-2 position of the glycerol backbone. Next, magnesium-dependent phosphatidate phosphatase catalyzes the conversion of phosphatidic acid into diacylglycerol. Last, the enzyme diacylglycerol O-acyltransferase synthesizes triacylglycerol from diacylglycerol and a fatty acyl-CoA.

Steps
1. NADH + Dihydroxyacetone phosphate + Hydrogen Ion => NAD + Glycerol 3-phosphate; catalysed by Glycerol-3-phosphate dehydrogenase [NAD(+)], cytoplasmic (GPD1)
2. Tetracosanoyl-CoA + Glycerol 3-phosphate => Coenzyme A + LPA(24:0/0:0); catalysed by Glycerol-3-phosphate acyltransferase 1, mitochondrial (GPAM)
3. LPA(24:0/0:0) + Docosadienoyl-CoA => Coenzyme A + PA(24:0/22:2(13Z,16Z)); catalysed by 1-acyl-sn-glycerol-3-phosphate acyltransferase alpha (AGPAT1)
4. Water + PA(24:0/22:2(13Z,16Z)) => DG(24:0/22:2(13Z,16Z)/0:0) + Phosphate; catalysed by Phosphatidate phosphatase LPIN1 (LPIN1)
5. Nervonoyl-CoA + DG(24:0/22:2(13Z,16Z)/0:0) => Coenzyme A + TG(24:0/22:2(13Z,16Z)/24:1(15Z)); catalysed by Diacylglycerol O-acyltransferase 1 (DGAT1)

Linked pathways
Glycolysis via Dihydroxyacetone phosphate

Proteins
Glycerol-3-phosphate acyltransferase 1, mitochondrial (GPAM, Q9HCL2); Glycerol-3-phosphate dehydrogenase [NAD(+)], cytoplasmic (GPD1, P21695); 1-acyl-sn-glycerol-3-phosphate acyltransferase alpha (AGPAT1, Q99943); Diacylglycerol O-acyltransferase 1 (DGAT1, O75907); Phosphatidate phosphatase LPIN1 (LPIN1, Q14693)

Metabolites
Coenzyme A; DG(24:0/22:2(13Z,16Z)/0:0); Dihydroxyacetone phosphate; Docosadienoyl-CoA; Glycerol 3-phosphate; Hydrogen Ion; LPA(24:0/0:0); NAD; NADH; Nervonoyl-CoA; PA(24:0/22:2(13Z,16Z)); Phosphate; TG(24:0/22:2(13Z,16Z)/24:1(15Z)); Tetracosanoyl-CoA; Water

References
PMID 18238778, PMID 21873652, PMID 16214399, PMID 8944226, PMID 24549054, PMID 7772607, PMID 14702039, PMID 17974005